AGORA2 Gordonia terrae C 6: Arginine and proline metabolism
Organism: Gordonia terrae C 6
28 reactions and 32 genes.
Reactions are grouped by the subsystem they have in other AGORA2 strains.

reaction | equation | compartment | EC | gene rule | PMID
1P4H2CBXLAH: 1-Pyrroline-4-hydroxy-2-carboxylate aminohydrolase (decyclizing) | 1-Pyrroline-4-hydroxy-2-carboxylate + H2O + H+ ⇌ 2,5-Dioxopentanoate + Ammonium | cytoplasm | 3.5.4.22 | g.31992.CDS.878 | -
ACOCT: N-acetylornithine carbamoyltransferase | N(2)-acetyl-L-ornithine + Carbamoyl phosphate → N-Acetyl-L-citrulline + phosphate | cytoplasm | 2.1.3.9 | 1316928.3.peg.4028 | -
ACONMT: Trans-aconitate methyltransferase | trans-Aconitate + S-Adenosyl-L-methionine → E-3-carboxy-2-pentenedioate 6-methyl ester + S-Adenosyl-L-homocysteine | cytoplasm | 2.1.1.144 | g.31992.CDS.4589 | -
ACOTA: acetylornithine transaminase | N(2)-acetyl-L-ornithine + 2-Oxoglutarate ⇌ 2-acetamido-5-oxopentanoate + L-glutamate | cytoplasm | 2.6.1.11 | 1316928.3.4024_7.peg | -
GLU5K: glutamate 5-kinase | ATP + L-glutamate → ADP + L-Glutamate 5-phosphate | cytoplasm | 2.7.2.11 | 1316928.3.1153.peg | -
G5SDr: Glutamate-5-semialdehyde dehydrogenase, reversible | L-Glutamate 5-phosphate + H+ + NADPH ⇌ L-Glutamate 5-semialdehyde + NADP+ + phosphate | cytoplasm | 1.2.1.41 | 1316928.3.831.peg | -
ORNTAC: ornithine transacetylase | N(2)-acetyl-L-ornithine + L-glutamate ⇌ N-acetyl-L-glutamate(2-) + Ornithine | cytoplasm | 2.3.1.35 | 1316928.3.300_17.peg | -
ACGK: acetylglutamate kinase | N-acetyl-L-glutamate(2-) + ATP → N-acetyl-L-gamma-glutamyl phosphate(3-) + ADP | cytoplasm | 2.7.2.8 | 1316928.3.4025_19_1.peg | -
HYPSUCORNS: putative succinylornthine synthesis (hypothetical reaction) | Ornithine + Succinate → H2O + N2-Succinyl-L-ornithine | cytoplasm | - | - | -
ORNCD: ornithine cyclodeaminase | Ornithine → Ammonium + L-proline | cytoplasm | 4.3.1.12 | 1316928.3.3192.peg | -
P5CRyr: L-ProlineNADP+ 5-oxidoreductase | NADP+ + L-proline ⇌ 1-Pyrroline-5-carboxylate + 2 H+ + NADPH | cytoplasm | 1.5.1.2 | 1316928.3.peg.1603 | -
PRO1x: L-ProlineNAD+ 5-Oxidoreductase | NAD+ + L-proline → 1-Pyrroline-5-carboxylate + 2 H+ + NADH | cytoplasm | 1.5.1.2, 1.5.99.8 | g.31992.CDS.1938 | -
PROD2: Proline Dehydrogenase | FAD + L-proline → 1-Pyrroline-5-carboxylate + FADH2 + H+ | cytoplasm | 1.5.-.-, 1.5.99.8 | g.31992.CDS.3600 | -
ORNTA: ornithine transaminase | 2-Oxoglutarate + Ornithine → L-Glutamate 5-semialdehyde + L-glutamate | cytoplasm | 2.6.1.13 | g.31992.CDS.1564 | -
ALPHNH: allophanate hydrolase | Allophanate + H2O + 3 H+ → 2 CO2 + 2 Ammonium | cytoplasm | 3.5.1.54 | g.31992.CDS.976 or g.31992.CDS.473 or g.31992.CDS.2212 or (g.31992.CDS.4537 and g.31992.CDS.4078) | -
AMID: amidase | 4-Guanidinobutanamide + H2O → 4-Guanidinobutanoate + Ammonium | cytoplasm | 3.5.1.4 | g.31992.CDS.2735 or g.31992.CDS.2683 | -
AMID2: amidase | H2O + 2-Phenylacetamide → Ammonium + phenylacetate | cytoplasm | 3.5.1.4 | g.31992.CDS.2683 or g.31992.CDS.2735 | -
AMID4: amidase | Acetamide + H2O → Acetate + Ammonium | cytoplasm | 3.5.1.4 | g.31992.CDS.2683 or g.31992.CDS.2735 | -
AMID5: amidase | Acrylamide + H2O → acrylate + Ammonium | cytoplasm | 3.5.1.4 | g.31992.CDS.2683 or g.31992.CDS.2735 | -
ARGDA: Arginine deiminase | L-arginine + H2O → L-citrulline + Ammonium | cytoplasm | 3.5.3.6 | g.31992.CDS.4646 or g.31992.CDS.4646 | -
EHGLAT: L-Erythro-4-Hydroxyglutamate:2-Oxoglutarate Aminotransferase | 2-Oxoglutarate + erythro-4-hydroxy-L-glutamate(1-) → 4-hydroxy-2-oxoglutarate(2-) + L-glutamate | cytoplasm | 2.6.1.1 | g.31992.CDS.3912 or g.31992.CDS.1704 or g.31992.CDS.3847 | -
GGGABADr: gamma-glutamyl-gamma aminobutyric acid dehydrogenase | gamma-glutamyl-gamma-butyraldehyde + H2O + NADP+ ⇌ gamma-glutamyl-gamma aminobutyric acid + 2 H+ + NADPH | cytoplasm | 1.2.1.- | g.31992.CDS.3844 | -
GGGABARr: Gamma-glutamyl-gamma aminobutyric acid dehydrogenase, NAD | gamma-glutamyl-gamma-butyraldehyde + H2O + NAD+ ⇌ gamma-glutamyl-gamma aminobutyric acid + 2 H+ + NADH | cytoplasm | 1.2.1.- | g.31992.CDS.3844 | -
MTAN: methylthioadenosine nucleosidase | 5-Methylthioadenosine + H2O → 5-Methylthio-D-ribose + Adenine | cytoplasm | 3.2.2.16 | g.31992.CDS.3505 and g.31992.CDS.3505 | -
PROD3: Proline dehydrogenase (trans-4-Hydroxy-L-proline) | trans-4-hydroxy-L-proline + FAD ⇌ L-1-Pyrroline-3-hydroxy-5-carboxylate + FADH2 + H+ | cytoplasm | 1.5.99.8 | g.31992.CDS.3600 | -
SADH: Succinylarginine dihydrolase | 2 H2O + 2 H+ + N2-Succinyl-L-arginine → CO2 + 2 Ammonium + N2-Succinyl-L-ornithine | cytoplasm | 2.6.1.69 | g.31992.CDS.4646 | -
SUCCITRDSs: N-succinyl-L-citrulline desuccinylase (spontaneous) | H2O + N-succinyl-L-citrulline → L-citrulline + H+ + Succinate | cytoplasm | - | - | -
UREA: urease | H2O + 2 H+ + Urea → CO2 + 2 Ammonium | cytoplasm | 3.5.1.5 | (g.31992.CDS.3470 and g.31992.CDS.3068 and g.31992.CDS.3183) or (g.31992.CDS.3317 and g.31992.CDS.3104 and g.31992.CDS.3476) | -